# Chloroalkane and chloroalkene degradation - Synechococcus sp. WH 8109
KEGG pathway syh00625
Organism: Synechococcus sp. WH 8109 (Prokaryotes > Bacteria > Cyanobacteriota > Synechococcus)
Genes are placed on KEGG's reference pathway by orthology. The organism may not use every step.
Class: Metabolism > Xenobiotics biodegradation and metabolism

[Reactions]
Chloroacetaldehyde => Chloroacetic acid. Chloroacetaldehyde + NAD+ + H2O <=> Chloroacetic acid + NADH + H+ (R05286, EC 1.2.1.3). Catalysed by aldehyde dehydrogenase (NAD+): Syncc8109_0544.
trans-3-Chloroallyl aldehyde => trans-3-Chloroacrylic acid. trans-3-Chloroallyl aldehyde + H2O <=> trans-3-Chloroacrylic acid + 2 H+ (R05237, EC 1.2.1.3). Catalysed by aldehyde dehydrogenase (NAD+): Syncc8109_0544.
cis-3-Chloroallyl aldehyde => cis-3-Chloroacrylic acid. cis-3-Chloroallyl aldehyde + H2O <=> cis-3-Chloroacrylic acid + 2 H+ (R05238, EC 1.2.1.3). Catalysed by aldehyde dehydrogenase (NAD+): Syncc8109_0544.
